A KEGG organism pathway
Organism: Mycobacterium tuberculosis KZN 605 (Prokaryotes > Bacteria > Actinomycetota > Mycobacterium)
The steps and any description are KEGG's general ones. This genome's genes are matched to them by orthology.

Reaction sequence 1
Step 1: Phosphatidate => CDP-diacylglycerol. CTP + Phosphatidate <=> Diphosphate + CDP-diacylglycerol (R01799, EC 2.7.7.41). Catalysed by phosphatidate cytidylyltransferase: TBXG_001080.
Step 2: CDP-diacylglycerol => Phosphatidylserine. CDP-diacylglycerol + L-Serine <=> CMP + Phosphatidylserine (R01800, EC 2.7.8.8). Catalysed by CDP-diacylglycerol---serine O-phosphatidyltransferase: TBXG_000435.
Step 3: Phosphatidylserine => Phosphatidylethanolamine. Phosphatidylserine <=> Phosphatidylethanolamine + CO2 (R02055, EC 4.1.1.65). Catalysed by phosphatidylserine decarboxylase: TBXG_000436.

Further reactions
  1,2-Diacyl-sn-glycerol => Phosphatidate. ATP + 1,2-Diacyl-sn-glycerol <=> ADP + Phosphatidate (R02240, EC 2.7.1.107). Catalysed by diacylglycerol kinase (ATP): TBXG_001710.
  Phosphatidylcholine => Choline phosphate + 1,2-Diacyl-sn-glycerol. Phosphatidylcholine + H2O <=> 1,2-Diacyl-sn-glycerol + Choline phosphate (R01312, EC 3.1.4.3). Catalysed by phospholipase C: TBXG_001612, TBXG_001613, TBXG_001614.
  sn-Glycero-3-phosphocholine => sn-Glycerol 3-phosphate + Choline. sn-Glycero-3-phosphocholine + H2O <=> Choline + sn-Glycerol 3-phosphate (R01030, EC 3.1.4.46). Catalysed by glycerophosphoryl diester phosphodiesterase: TBXG_000320, TBXG_003859, TBXG_001688.
  sn-Glycerol 3-phosphate <=> Glycerone phosphate. sn-Glycerol 3-phosphate + NAD+ <=> Glycerone phosphate + NADH + H+ (R00842, EC 1.1.1.94). Catalysed by glycerol-3-phosphate dehydrogenase (NAD(P)+): TBXG_000566, TBXG_000978.
  1-Acyl-sn-glycerol 3-phosphate => Phosphatidate. Phosphatidate + CoA <=> 1-Acyl-sn-glycerol 3-phosphate + Acyl-CoA (R02241, EC 2.3.1.51). Catalysed by 1-acyl-sn-glycerol-3-phosphate acyltransferase: TBXG_001782.
  sn-Glycerol 3-phosphate <=> Glycerone phosphate. sn-Glycerol 3-phosphate + NADP+ <=> Glycerone phosphate + NADPH + H+ (R00844, EC 1.1.1.94). Catalysed by glycerol-3-phosphate dehydrogenase (NAD(P)+): TBXG_000566, TBXG_000978.
  sn-Glycerol 3-phosphate <=> Glycerone phosphate. sn-Glycerol 3-phosphate + FAD <=> Glycerone phosphate + FADH2 (R00848, EC 1.1.5.3). Catalysed by glycerol-3-phosphate dehydrogenase: TBXG_001713, TBXG_003330.
  sn-Glycerol 3-phosphate => 1-Acyl-sn-glycerol 3-phosphate. sn-Glycerol 3-phosphate + Acyl-CoA <=> 1-Acyl-sn-glycerol 3-phosphate + CoA (R00851, EC 2.3.1.15). Catalysed by glycerol-3-phosphate O-acyltransferase: TBXG_001478, TBXG_002408.
  Phosphatidylethanolamine => Ethanolamine phosphate + 1,2-Diacyl-sn-glycerol. Phosphatidylethanolamine + H2O <=> 1,2-Diacyl-sn-glycerol + Ethanolamine phosphate (R02052, EC 3.1.4.3). Catalysed by phospholipase C: TBXG_001612, TBXG_001613, TBXG_001614.
  sn-Glycero-3-phosphoethanolamine => Ethanolamine + sn-Glycerol 3-phosphate. sn-Glycero-3-phosphoethanolamine + H2O <=> Ethanolamine + sn-Glycerol 3-phosphate (R01470, EC 3.1.4.46). Catalysed by glycerophosphoryl diester phosphodiesterase: TBXG_000320, TBXG_003859, TBXG_001688.
  CDP-diacylglycerol => Phosphatidate. CDP-diacylglycerol + H2O <=> CMP + Phosphatidate (R01797, EC 3.6.1.26). Catalysed by CDP-diacylglycerol pyrophosphatase: TBXG_001677.
  CDP-diacylglycerol => Phosphatidylglycerophosphate. CDP-diacylglycerol + sn-Glycerol 3-phosphate <=> CMP + Phosphatidylglycerophosphate (R01801, EC 2.7.8.5). Catalysed by CDP-diacylglycerol---glycerol-3-phosphate 3-phosphatidyltransferase: TBXG_001348, TBXG_001219.
  Phosphatidylglycerol => 1,2-Diacyl-sn-glycerol + 1,2-Diacyl-sn-glycerol. Phosphatidylglycerol + H2O <=> 1,2-Diacyl-sn-glycerol + sn-Glycerol 3-phosphate (R02027, EC 3.1.4.3). Catalysed by phospholipase C: TBXG_001612, TBXG_001613, TBXG_001614.
  CDP-diacylglycerol + Phosphatidylglycerol => Cardiolipin. Phosphatidylglycerol + CDP-diacylglycerol <=> Cardiolipin + CMP (R02030, EC 2.7.8.41). Catalysed by cardiolipin synthase (CMP-forming): TBXG_002154.

Name of this pathway: Glycerophospholipid metabolism - Mycobacterium tuberculosis KZN 605
KEGG pathway mtz00564
Class: Metabolism > Lipid metabolism

Modules complete in this genome
  Phosphatidylethanolamine (PE) biosynthesis, PA => PS => PE (M00093)
